SRR9220328.asm1 (Gibbons-Lab/2021_microbiome_course_data): Histidine metabolism
Organism: an organism or community that the file does not name
8 reactions and 3 genes.
The model file names no subsystems; reactions are grouped by the subsystem or pathway that their identifiers have in BiGG, VMH, KEGG or MetaCyc, so a group may be only a fragment of its pathway.

1. Phosphoribosylpyrophosphate synthetase, EC 2.7.6.1
   ATP + Alpha-D-Ribose 5-phosphate ⇌ AMP + H+ + 5-Phospho-alpha-D-ribose 1-diphosphate  (cytosol)
   Genes: k141_61_98 or k141_64_108

2. ATP phosphoribosyltransferase, EC 2.4.2.17
   ATP + 5-Phospho-alpha-D-ribose 1-diphosphate → Diphosphate + 1-(5-Phosphoribosyl)-ATP  (cytosol)

3. Phosphoribosyl-ATP pyrophosphatase, EC 3.6.1.31
   H2O + 1-(5-Phosphoribosyl)-ATP → H+ + Diphosphate + 1-(5-Phosphoribosyl)-AMP  (cytosol)

4. Phosphoribosyl-AMP cyclohydrolase, EC 3.5.4.19
   H2O + 1-(5-Phosphoribosyl)-AMP → 1-(5-Phosphoribosyl)-5-[(5-phosphoribosylamino)methylideneamino]imidazole-4-carboxamide  (cytosol)

5. 1-(5-phosphoribosyl)-5-[(5-phosphoribosylamino)methylideneamino)imidazole-4-carboxamide isomerase, EC 5.3.1.16
   1-(5-Phosphoribosyl)-5-[(5-phosphoribosylamino)methylideneamino]imidazole-4-carboxamide ⇌ 5-[(5-phospho-1-deoxyribulos-1-ylamino)methylideneamino]-1-(5-phosphoribosyl)imidazole-4-carboxamide  (cytosol)

6. Histidinol dehydrogenase, cytosol, EC 1.1.1.23
   H2O + L-Histidinol + 2 NAD+ → 3 H+ + L-Histidine + 2 NADH  (cytosol)

7. Imidazoleglycerol-phosphate dehydratase, EC 4.2.1.19
   D-erythro-1-(Imidazol-4-yl)glycerol 3-phosphate → H2O + 3-(Imidazol-4-yl)-2-oxopropyl phosphate  (cytosol)

8. Histidinol-phosphate transaminase, EC 2.6.1.9
   L-Glutamate + 3-(Imidazol-4-yl)-2-oxopropyl phosphate → 2-Oxoglutarate + L-Histidinol phosphate  (cytosol)
   Genes: k141_64_92